Pathway: Taurine and hypotaurine metabolism - Halorubrum sp. 2020YC2
KEGG pathway hazz00430
Organism: Halorubrum sp. 2020YC2 (Prokaryotes > Archaea > Methanobacteriota > Halorubrum)
Derived from the reference map by orthology, which does not show that the pathway is active here.
Class: Metabolism > Metabolism of other amino acids

Reactions
* Sulfoacetyl-CoA => Sulfoacetaldehyde. Sulfoacetaldehyde + CoA + NADP+ <=> Sulfoacetyl-CoA + NADPH + H+ (R09557, EC 1.2.1.81). Catalysed by sulfoacetaldehyde dehydrogenase: KI388_02185.
* Taurine => 5-L-Glutamyl-taurine. (5-L-Glutamyl)-peptide + Taurine <=> Peptide + 5-L-Glutamyl-taurine (R01687, EC 2.3.2.2). Catalysed by gamma-glutamyltranspeptidase / glutathione hydrolase: KI388_10010.
* L-Alanine <=> Pyruvate. L-Alanine + NAD+ + H2O <=> Pyruvate + Ammonia + NADH + H+ (R00396, EC 1.4.1.1). Catalysed by alanine dehydrogenase: KI388_00345.
